Metabolic pathways - Candidatus Nitrosoglobus terrae (part 2 of 6)
KEGG pathway ntt01100
Organism: Candidatus Nitrosoglobus terrae (Prokaryotes > Bacteria > other Gammaproteobacteria > Nitrosoglobus)
Projected from a reference pathway through KEGG orthologs, so not all of it need apply to this organism.

Heme biosynthesis, plants and bacteria, glutamate => heme (module M00121, complete in this genome)
5. Porphobilinogen <=> Hydroxymethylbilane. 4 Porphobilinogen + H2O <=> Hydroxymethylbilane + 4 Ammonia (R00084, EC 2.5.1.61). Catalysed by hydroxymethylbilane synthase: TAO_1817.
6. Hydroxymethylbilane <=> Uroporphyrinogen III. Hydroxymethylbilane <=> Uroporphyrinogen III + H2O (R03165, EC 4.2.1.75). Catalysed by uroporphyrinogen-III synthase: TAO_1816.
7. Uroporphyrinogen III <=> Coproporphyrinogen III. Uroporphyrinogen III <=> Coproporphyrinogen III + 4 CO2 (R03197, EC 4.1.1.37). Catalysed by uroporphyrinogen decarboxylase: TAO_1639.
8. Coproporphyrinogen III <=> Protoporphyrinogen IX. Coproporphyrinogen III + Oxygen <=> Protoporphyrinogen IX + 2 CO2 + 2 H2O (R03220, EC 1.3.3.3). Catalysed by coproporphyrinogen III oxidase: TAO_0374.
9. Protoporphyrinogen IX <=> Protoporphyrin. Protoporphyrinogen IX + 3 Acceptor <=> Protoporphyrin + 3 Reduced acceptor (R12605, EC 1.3.99.-). Catalysed by protoporphyrinogen IX oxidase: TAO_0346.
10. Protoporphyrin <=> Heme. Protoporphyrin + Fe2+ <=> Heme + 2 H+ (R00310, EC 4.98.1.1). Catalysed by protoporphyrin/coproporphyrin ferrochelatase: TAO_0464.

Pimeloyl-ACP biosynthesis, BioC-BioH pathway, malonyl-ACP => pimeloyl-ACP (module M00572, complete in this genome)
1. Malonyl-[acyl-carrier protein] <=> Malonyl-[acp] methyl ester. S-Adenosyl-L-methionine + Malonyl-[acyl-carrier protein] <=> S-Adenosyl-L-homocysteine + Malonyl-[acp] methyl ester (R09543, EC 2.1.1.197). Catalysed by malonyl-CoA O-methyltransferase: TAO_0604.
2. Malonyl-[acp] methyl ester <=> 3-Ketoglutaryl-[acp] methyl ester. Malonyl-[acp] methyl ester + Malonyl-[acyl-carrier protein] <=> 3-Ketoglutaryl-[acp] methyl ester + CO2 + Acyl-carrier protein (R10115, EC 2.3.1.179). Catalysed by 3-oxoacyl-[acyl-carrier-protein] synthase II: TAO_1043.
3. 3-Ketoglutaryl-[acp] methyl ester <=> 3-Hydroxyglutaryl-[acp] methyl ester. 3-Ketoglutaryl-[acp] methyl ester + NADPH + H+ <=> 3-Hydroxyglutaryl-[acp] methyl ester + NADP+ (R10116, EC 1.1.1.100). Catalysed by 3-oxoacyl-[acyl-carrier protein] reductase: TAO_1045.
4. 3-Hydroxyglutaryl-[acp] methyl ester <=> Enoylglutaryl-[acp] methyl ester. 3-Hydroxyglutaryl-[acp] methyl ester <=> Enoylglutaryl-[acp] methyl ester + H2O (R10117, EC 4.2.1.59). Catalysed by 3-hydroxyacyl-[acyl-carrier-protein] dehydratase: TAO_0721.
5. Enoylglutaryl-[acp] methyl ester <=> Glutaryl-[acp] methyl ester. Enoylglutaryl-[acp] methyl ester + NADPH + H+ <=> Glutaryl-[acp] methyl ester + NADP+ (R10118, EC 1.3.1.10). Catalysed by enoyl-[acyl-carrier protein] reductase I: TAO_1465.
6. Glutaryl-[acp] methyl ester <=> 3-Ketopimeloyl-[acp] methyl ester. Glutaryl-[acp] methyl ester + Malonyl-[acyl-carrier protein] <=> 3-Ketopimeloyl-[acp] methyl ester + CO2 + Acyl-carrier protein (R10119, EC 2.3.1.179). Catalysed by 3-oxoacyl-[acyl-carrier-protein] synthase II: TAO_1043.
7. 3-Ketopimeloyl-[acp] methyl ester <=> 3-Hydroxypimeloyl-[acp] methyl ester. 3-Ketopimeloyl-[acp] methyl ester + NADPH + H+ <=> 3-Hydroxypimeloyl-[acp] methyl ester + NADP+ (R10120, EC 1.1.1.100). Catalysed by 3-oxoacyl-[acyl-carrier protein] reductase: TAO_1045.
8. 3-Hydroxypimeloyl-[acp] methyl ester <=> Enoylpimeloyl-[acp] methyl ester. 3-Hydroxypimeloyl-[acp] methyl ester <=> Enoylpimeloyl-[acp] methyl ester + H2O (R10121, EC 4.2.1.59). Catalysed by 3-hydroxyacyl-[acyl-carrier-protein] dehydratase: TAO_0721.
9. Enoylpimeloyl-[acp] methyl ester <=> Pimeloyl-[acyl-carrier protein] methyl ester. Enoylpimeloyl-[acp] methyl ester + NADPH + H+ <=> Pimeloyl-[acyl-carrier protein] methyl ester + NADP+ (R10122, EC 1.3.1.10). Catalysed by enoyl-[acyl-carrier protein] reductase I: TAO_1465.
10. Pimeloyl-[acyl-carrier protein] methyl ester <=> Pimeloyl-[acyl-carrier protein]. Pimeloyl-[acyl-carrier protein] methyl ester + H2O <=> Pimeloyl-[acyl-carrier protein] + Methanol (R09725, EC 3.1.1.85). Catalysed by pimeloyl-[acyl-carrier protein] methyl ester esterase: TAO_0603.

Riboflavin biosynthesis, plants and bacteria, GTP => riboflavin/FMN/FAD (module M00125, complete in this genome)
1. GTP <=> 2,5-Diamino-6-(5-phospho-D-ribosylamino)pyrimidin-4(3H)-one. GTP + 4 H2O <=> Formate + 2,5-Diamino-6-(5-phospho-D-ribosylamino)pyrimidin-4(3H)-one + 2 Orthophosphate (R00425, EC 3.5.4.25). Catalysed by 3,4-dihydroxy 2-butanone 4-phosphate synthase / GTP cyclohydrolase II: TAO_0738.
2. 2,5-Diamino-6-(5-phospho-D-ribosylamino)pyrimidin-4(3H)-one <=> 5-Amino-6-(5'-phosphoribosylamino)uracil. 2,5-Diamino-6-(5-phospho-D-ribosylamino)pyrimidin-4(3H)-one + H2O <=> 5-Amino-6-(5'-phosphoribosylamino)uracil + Ammonia (R03459, EC 3.5.4.26). Catalysed by diaminohydroxyphosphoribosylaminopyrimidine deaminase / 5-amino-6-(5-phosphoribosylamino)uracil reductase: TAO_0736.
3. 5-Amino-6-(5'-phosphoribosylamino)uracil <=> 5-Amino-6-(5'-phospho-D-ribitylamino)uracil. 5-Amino-6-(5'-phospho-D-ribitylamino)uracil + NADP+ <=> 5-Amino-6-(5'-phosphoribosylamino)uracil + NADPH + H+ (R03458, EC 1.1.1.193). Catalysed by diaminohydroxyphosphoribosylaminopyrimidine deaminase / 5-amino-6-(5-phosphoribosylamino)uracil reductase: TAO_0736.
4. 5-Amino-6-(5'-phospho-D-ribitylamino)uracil <=> 5-Amino-6-(1-D-ribitylamino)uracil. 5-Amino-6-(5'-phospho-D-ribitylamino)uracil + H2O <=> 5-Amino-6-(1-D-ribitylamino)uracil + Orthophosphate (R07280, EC 3.1.3.104). Catalysed by FMN hydrolase / 5-amino-6-(5-phospho-D-ribitylamino)uracil phosphatase: TAO_1133.
5. New starting compound: D-Ribulose 5-phosphate <=> L-3,4-Dihydroxybutan-2-one 4-phosphate. D-Ribulose 5-phosphate <=> L-3,4-Dihydroxybutan-2-one 4-phosphate + Formate (R07281, EC 4.1.99.12). Catalysed by 3,4-dihydroxy 2-butanone 4-phosphate synthase / GTP cyclohydrolase II: TAO_0738.
6. 5-Amino-6-(1-D-ribitylamino)uracil + L-3,4-Dihydroxybutan-2-one 4-phosphate <=> 6,7-Dimethyl-8-(D-ribityl)lumazine. 5-Amino-6-(1-D-ribitylamino)uracil + L-3,4-Dihydroxybutan-2-one 4-phosphate <=> 6,7-Dimethyl-8-(D-ribityl)lumazine + 2 H2O + Orthophosphate (R04457, EC 2.5.1.78). Catalysed by 6,7-dimethyl-8-ribityllumazine synthase: TAO_0705.
7. 6,7-Dimethyl-8-(D-ribityl)lumazine <=> Riboflavin. 2 6,7-Dimethyl-8-(D-ribityl)lumazine <=> Riboflavin + 5-Amino-6-(1-D-ribitylamino)uracil (R00066, EC 2.5.1.9). Catalysed by riboflavin synthase: TAO_0737.
8. Riboflavin <=> FMN. ATP + Riboflavin <=> ADP + FMN (R00549, EC 2.7.1.26). Catalysed by riboflavin kinase / FMN adenylyltransferase: TAO_0730.
9. FMN <=> FAD. ATP + FMN <=> Diphosphate + FAD (R00161, EC 2.7.7.2). Catalysed by riboflavin kinase / FMN adenylyltransferase: TAO_0730.

Ubiquinone biosynthesis, prokaryotes, chorismate (+ polyprenyl-PP) => ubiquinol (module M00117, complete in this genome)
1. Chorismate <=> 4-Hydroxybenzoate. 4-Hydroxybenzoate + Pyruvate <=> Chorismate (R01302, EC 4.1.3.40). Catalysed by chorismate lyase / 3-hydroxybenzoate synthase: TAO_1291.
2. 4-Hydroxybenzoate + all-trans-Polyprenyl diphosphate <=> 4-Hydroxy-3-polyprenylbenzoate. all-trans-Polyprenyl diphosphate + 4-Hydroxybenzoate <=> 4-Hydroxy-3-polyprenylbenzoate + Diphosphate (R05000, EC 2.5.1.39). Catalysed by 4-hydroxybenzoate polyprenyltransferase: TAO_0598.
3. 4-Hydroxy-3-polyprenylbenzoate <=> 2-Polyprenylphenol. 2-Polyprenylphenol + CO2 <=> 4-Hydroxy-3-polyprenylbenzoate (R04985, EC 4.1.1.98). Catalysed by 4-hydroxy-3-polyprenylbenzoate decarboxylase: TAO_0509; flavin prenyltransferase: TAO_0638.
4. 2-Polyprenylphenol <=> 2-Polyprenyl-6-hydroxyphenol. 2-Polyprenylphenol + NADPH + H+ + Oxygen <=> 2-Polyprenyl-6-hydroxyphenol + NADP+ + H2O (R08768, EC 1.14.13.240). Catalysed by 2-polyprenylphenol 6-hydroxylase: TAO_0391.
5. 2-Polyprenyl-6-hydroxyphenol <=> 2-Polyprenyl-6-methoxyphenol. 2-Polyprenyl-6-hydroxyphenol + S-Adenosyl-L-methionine <=> 2-Polyprenyl-6-methoxyphenol + S-Adenosyl-L-homocysteine (R08769, EC 2.1.1.222). Catalysed by 2-polyprenyl-6-hydroxyphenyl methylase / 3-demethylubiquinone-9 3-methyltransferase: TAO_0685.
6. 2-Polyprenyl-6-methoxyphenol <=> 2-Methoxy-6-all-trans-polyprenyl-1,4-benzoquinol. 2-Polyprenyl-6-methoxyphenol + Oxygen <=> 2-Methoxy-6-all-trans-polyprenyl-1,4-benzoquinol + H2O (R12658, EC 1.14.13.-). Catalysed by 2-octaprenyl-6-methoxyphenol hydroxylase: TAO_0392.
7. 2-Methoxy-6-all-trans-polyprenyl-1,4-benzoquinol <=> 5-Methoxy-2-methyl-3-(all-trans-polyprenyl)benzene-1,4-diol. S-Adenosyl-L-methionine + 2-Methoxy-6-all-trans-polyprenyl-1,4-benzoquinol <=> S-Adenosyl-L-homocysteine + 5-Methoxy-2-methyl-3-(all-trans-polyprenyl)benzene-1,4-diol (R09737, EC 2.1.1.201). Catalysed by demethylmenaquinone methyltransferase / 2-methoxy-6-polyprenyl-1,4-benzoquinol methylase: TAO_0641.
8. 5-Methoxy-2-methyl-3-(all-trans-polyprenyl)benzene-1,4-diol <=> 3-Demethylubiquinol. 5-Methoxy-2-methyl-3-(all-trans-polyprenyl)benzene-1,4-diol + Reduced acceptor + Oxygen <=> 3-Demethylubiquinol + Acceptor + H2O (R12067, EC 1.14.99.60). Catalysed by 3-demethoxyubiquinol 3-hydroxylase: TAO_1460.
9. 3-Demethylubiquinol <=> Ubiquinol. S-Adenosyl-L-methionine + 3-Demethylubiquinol <=> S-Adenosyl-L-homocysteine + Ubiquinol (R12657, EC 2.1.1.64). Catalysed by 2-polyprenyl-6-hydroxyphenyl methylase / 3-demethylubiquinone-9 3-methyltransferase: TAO_0685.

Deoxyribonucleotide biosynthesis, ADP/GDP/CDP/UDP => dATP/dGTP/dCTP/dUTP (module M00053, complete in this genome)
1. ADP <=> dADP. dADP + Thioredoxin disulfide + H2O <=> Thioredoxin + ADP (R02017, EC 1.17.4.1). Catalysed by ribonucleoside-diphosphate reductase alpha chain: TAO_1537; ribonucleoside-diphosphate reductase beta chain: TAO_1538.
2. dADP <=> dATP. ATP + dADP <=> ADP + dATP (R01137, EC 2.7.4.6). Catalysed by nucleoside-diphosphate kinase: TAO_1413.
3. New starting compound: GDP <=> dGDP. dGDP + Thioredoxin disulfide + H2O <=> GDP + Thioredoxin (R02019, EC 1.17.4.1). Catalysed by ribonucleoside-diphosphate reductase alpha chain: TAO_1537; ribonucleoside-diphosphate reductase beta chain: TAO_1538.
4. dGDP <=> dGTP. ATP + dGDP <=> ADP + dGTP (R01857, EC 2.7.4.6). Catalysed by nucleoside-diphosphate kinase: TAO_1413.
5. New starting compound: CDP <=> dCDP. dCDP + Thioredoxin disulfide + H2O <=> Thioredoxin + CDP (R02024, EC 1.17.4.1). Catalysed by ribonucleoside-diphosphate reductase alpha chain: TAO_1537; ribonucleoside-diphosphate reductase beta chain: TAO_1538.
6. dCDP <=> dCTP. ATP + dCDP <=> ADP + dCTP (R02326, EC 2.7.4.6). Catalysed by nucleoside-diphosphate kinase: TAO_1413.
7. New starting compound: UDP <=> dUDP. dUDP + Thioredoxin disulfide + H2O <=> Thioredoxin + UDP (R02018, EC 1.17.4.1). Catalysed by ribonucleoside-diphosphate reductase alpha chain: TAO_1537; ribonucleoside-diphosphate reductase beta chain: TAO_1538.
8. dUDP <=> dUTP. ATP + dUDP <=> ADP + dUTP (R02331, EC 2.7.4.6). Catalysed by nucleoside-diphosphate kinase: TAO_1413.

Siroheme biosynthesis, glutamyl-tRNA => siroheme (module M00846, complete in this genome)
1. L-Glutamyl-tRNA(Glu) <=> (S)-4-Amino-5-oxopentanoate. Reaction R04109 (TAO_1809), as in step 2 of module M00121.
2. (S)-4-Amino-5-oxopentanoate <=> 5-Aminolevulinate. Reaction R02272 (TAO_0288), as in step 3 of module M00121.
3. 5-Aminolevulinate <=> Porphobilinogen. Reaction R00036 (TAO_0397), as in step 4 of module M00121.
4. Porphobilinogen <=> Hydroxymethylbilane. Reaction R00084 (TAO_1817), as in step 5 of module M00121.
5. Hydroxymethylbilane <=> Uroporphyrinogen III. Reaction R03165 (TAO_1816), as in step 6 of module M00121.
6. Uroporphyrinogen III <=> Precorrin 2. 2 S-Adenosyl-L-methionine + Uroporphyrinogen III <=> 2 S-Adenosyl-L-homocysteine + Precorrin 2 (R03194, EC 2.1.1.107). Catalysed by uroporphyrin-III C-methyltransferase / precorrin-2 dehydrogenase / sirohydrochlorin ferrochelatase: TAO_0922; uroporphyrin-III C-methyltransferase: TAO_1815.
7. Precorrin 2 <=> Sirohydrochlorin. Precorrin 2 + NAD+ <=> Sirohydrochlorin + NADH + H+ (R03947, EC 1.3.1.76). Catalysed by uroporphyrin-III C-methyltransferase / precorrin-2 dehydrogenase / sirohydrochlorin ferrochelatase: TAO_0922.
8. Sirohydrochlorin <=> Siroheme. Siroheme + 2 H+ <=> Fe2+ + Sirohydrochlorin (R02864, EC 4.99.1.4). Catalysed by uroporphyrin-III C-methyltransferase / precorrin-2 dehydrogenase / sirohydrochlorin ferrochelatase: TAO_0922.

PreQ1 biosynthesis, GTP => 7-Aminomethyl-7-deazaguanine (module M00988, complete in this genome)
1. GTP <=> Formamidopyrimidine nucleoside triphosphate. GTP + H2O <=> Formamidopyrimidine nucleoside triphosphate (R00428, EC 3.5.4.16). Catalysed by GTP cyclohydrolase IA: TAO_0936; GTP cyclohydrolase IB: TAO_0726.
2. Formamidopyrimidine nucleoside triphosphate <=> 2,5-Diaminopyrimidine nucleoside triphosphate. Formamidopyrimidine nucleoside triphosphate + H2O <=> 2,5-Diaminopyrimidine nucleoside triphosphate + Formate (R05046, EC 3.5.4.16). Catalysed by GTP cyclohydrolase IA: TAO_0936; GTP cyclohydrolase IB: TAO_0726.
3. 2,5-Diaminopyrimidine nucleoside triphosphate <=> 2,5-Diamino-6-(5'-triphosphoryl-3',4'-trihydroxy-2'-oxopentyl)-amino-4-oxopyrimidine (R05048, EC 3.5.4.16). Catalysed by GTP cyclohydrolase IA: TAO_0936; GTP cyclohydrolase IB: TAO_0726.
4. 2,5-Diamino-6-(5'-triphosphoryl-3',4'-trihydroxy-2'-oxopentyl)-amino-4-oxopyrimidine <=> 7,8-Dihydroneopterin 3'-triphosphate. 7,8-Dihydroneopterin 3'-triphosphate + H2O <=> 2,5-Diamino-6-(5'-triphosphoryl-3',4'-trihydroxy-2'-oxopentyl)-amino-4-oxopyrimidine (R04639, EC 3.5.4.16). Catalysed by GTP cyclohydrolase IA: TAO_0936; GTP cyclohydrolase IB: TAO_0726.
5. 7,8-Dihydroneopterin 3'-triphosphate <=> 6-Carboxy-5,6,7,8-tetrahydropterin. 7,8-Dihydroneopterin 3'-triphosphate + H2O <=> 6-Carboxy-5,6,7,8-tetrahydropterin + Acetaldehyde + Triphosphate (R09959, EC 4.1.2.50). Catalysed by 6-pyruvoyltetrahydropterin/6-carboxytetrahydropterin synthase: TAO_0727.
6. 6-Carboxy-5,6,7,8-tetrahydropterin <=> 7-Carboxy-7-carbaguanine. 6-Carboxy-5,6,7,8-tetrahydropterin <=> 7-Carboxy-7-carbaguanine + Ammonia (R10002, EC 4.3.99.3). Catalysed by 7-carboxy-7-deazaguanine synthase: TAO_0104.
7. 7-Carboxy-7-carbaguanine <=> 7-Cyano-7-carbaguanine. 2 ATP + Ammonia + 7-Carboxy-7-carbaguanine <=> 2 AMP + 2 Diphosphate + 7-Cyano-7-carbaguanine (R09978, EC 6.3.4.20). Catalysed by 7-cyano-7-deazaguanine synthase: TAO_0105.
8. 7-Cyano-7-carbaguanine <=> 7-Aminomethyl-7-carbaguanine. 7-Aminomethyl-7-carbaguanine + 2 NADP+ <=> 7-Cyano-7-carbaguanine + 2 NADPH + 2 H+ (R07605, EC 1.7.1.13). Catalysed by 7-cyano-7-deazaguanine reductase: TAO_0951.

Shikimate pathway, phosphoenolpyruvate + erythrose-4P => chorismate (module M00022, complete in this genome)
1. Phosphoenolpyruvate + D-Erythrose 4-phosphate <=> 2-Dehydro-3-deoxy-D-arabino-heptonate 7-phosphate. Phosphoenolpyruvate + D-Erythrose 4-phosphate + H2O <=> 2-Dehydro-3-deoxy-D-arabino-heptonate 7-phosphate + Orthophosphate (R01826, EC 2.5.1.54). Catalysed by 3-deoxy-7-phosphoheptulonate synthase: TAO_0858.
2. 2-Dehydro-3-deoxy-D-arabino-heptonate 7-phosphate <=> 3-Dehydroquinate. 2-Dehydro-3-deoxy-D-arabino-heptonate 7-phosphate <=> 3-Dehydroquinate + Orthophosphate (R03083, EC 4.2.3.4). Catalysed by 3-dehydroquinate synthase: TAO_1764.
3. 3-Dehydroquinate <=> 3-Dehydroshikimate. 3-Dehydroquinate <=> 3-Dehydroshikimate + H2O (R03084, EC 4.2.1.10). Catalysed by 3-dehydroquinate dehydratase II: TAO_0132.
4. 3-Dehydroshikimate <=> Shikimate. Shikimate + NADP+ <=> 3-Dehydroshikimate + NADPH + H+ (R02413, EC 1.1.1.25). Catalysed by shikimate dehydrogenase: TAO_0396.
5. Shikimate <=> Shikimate 3-phosphate. ATP + Shikimate <=> ADP + Shikimate 3-phosphate (R02412, EC 2.7.1.71). Catalysed by shikimate kinase: TAO_1765.
6. Shikimate 3-phosphate <=> 5-O-(1-Carboxyvinyl)-3-phosphoshikimate. Phosphoenolpyruvate + Shikimate 3-phosphate <=> Orthophosphate + 5-O-(1-Carboxyvinyl)-3-phosphoshikimate (R03460, EC 2.5.1.19). Catalysed by 3-phosphoshikimate 1-carboxyvinyltransferase: TAO_0869.
7. 5-O-(1-Carboxyvinyl)-3-phosphoshikimate <=> Chorismate. 5-O-(1-Carboxyvinyl)-3-phosphoshikimate <=> Chorismate + Orthophosphate (R01714, EC 4.2.3.5). Catalysed by chorismate synthase: TAO_1637.

UDP-MurNAc biosynthesis, Fru-6P => UDP-MurNAc (module M00995, complete in this genome)
1. D-Fructose 6-phosphate <=> D-Glucosamine 6-phosphate. L-Glutamine + D-Fructose 6-phosphate <=> L-Glutamate + D-Glucosamine 6-phosphate (R00768, EC 2.6.1.16). Catalysed by glutamine---fructose-6-phosphate transaminase (isomerizing): TAO_1822.
2. D-Glucosamine 6-phosphate <=> alpha-D-Glucosamine 1-phosphate. alpha-D-Glucosamine 1-phosphate <=> D-Glucosamine 6-phosphate (R02060, EC 5.4.2.10). Catalysed by phosphoglucosamine mutase: TAO_0404.
3. alpha-D-Glucosamine 1-phosphate <=> N-Acetyl-alpha-D-glucosamine 1-phosphate. Acetyl-CoA + alpha-D-Glucosamine 1-phosphate <=> CoA + N-Acetyl-alpha-D-glucosamine 1-phosphate (R05332, EC 2.3.1.157). Catalysed by bifunctional UDP-N-acetylglucosamine pyrophosphorylase / glucosamine-1-phosphate N-acetyltransferase: TAO_1823.
4. N-Acetyl-alpha-D-glucosamine 1-phosphate <=> UDP-N-acetyl-alpha-D-glucosamine. UTP + N-Acetyl-alpha-D-glucosamine 1-phosphate <=> Diphosphate + UDP-N-acetyl-alpha-D-glucosamine (R00416, EC 2.7.7.23). Catalysed by bifunctional UDP-N-acetylglucosamine pyrophosphorylase / glucosamine-1-phosphate N-acetyltransferase: TAO_1823.
5. UDP-N-acetyl-alpha-D-glucosamine <=> UDP-N-acetyl-3-(1-carboxyvinyl)-D-glucosamine. Phosphoenolpyruvate + UDP-N-acetyl-alpha-D-glucosamine <=> UDP-N-acetyl-3-(1-carboxyvinyl)-D-glucosamine + Orthophosphate (R00660, EC 2.5.1.7). Catalysed by UDP-N-acetylglucosamine 1-carboxyvinyltransferase: TAO_1609.
6. UDP-N-acetyl-3-(1-carboxyvinyl)-D-glucosamine <=> UDP-N-acetylmuramate. UDP-N-acetylmuramate + NAD+ <=> UDP-N-acetyl-3-(1-carboxyvinyl)-D-glucosamine + NADH + H+ (R03191, EC 1.3.1.98). Catalysed by UDP-N-acetylmuramate dehydrogenase: TAO_0228. Alternatively: UDP-N-acetylmuramate + NADP+ <=> UDP-N-acetyl-3-(1-carboxyvinyl)-D-glucosamine + NADPH + H+ (R03192, EC 1.3.1.98). Catalysed by UDP-N-acetylmuramate dehydrogenase: TAO_0228.

Methylcitrate cycle (module M00982, complete in this genome)
1. Oxaloacetate + Propanoyl-CoA <=> 2-Methylcitrate. 2-Methylcitrate + CoA <=> Propanoyl-CoA + Oxaloacetate + H2O (R00931, EC 2.3.3.5). Catalysed by 2-methylcitrate synthase: TAO_0564, TAO_1163.
2. 2-Methylcitrate <=> 2-Methyl-trans-aconitate. Reaction R11263. No gene is listed for this step.
3. 2-Methyl-trans-aconitate <=> (Z)-But-2-ene-1,2,3-tricarboxylate. Reaction R11264. No gene is listed for this step.
- Alternative to steps 2-3: 2-Methylcitrate <=> (Z)-But-2-ene-1,2,3-tricarboxylate. 2-Methylcitrate <=> (Z)-But-2-ene-1,2,3-tricarboxylate + H2O (R04424, EC 4.2.1.79). Catalysed by 2-methylcitrate dehydratase: TAO_1162.
4. (Z)-But-2-ene-1,2,3-tricarboxylate <=> (2S,3R)-3-Hydroxybutane-1,2,3-tricarboxylate. (2S,3R)-3-Hydroxybutane-1,2,3-tricarboxylate <=> (Z)-But-2-ene-1,2,3-tricarboxylate + H2O (R04425, EC 4.2.1.99). Catalysed by aconitate hydratase A / 2-methylisocitrate dehydratase: TAO_1013.
5. (2S,3R)-3-Hydroxybutane-1,2,3-tricarboxylate <=> Succinate. (2S,3R)-3-Hydroxybutane-1,2,3-tricarboxylate <=> Pyruvate + Succinate (R00409, EC 4.1.3.30). Catalysed by methylisocitrate lyase: TAO_1164.
6. Succinate <=> Fumarate. Reaction R02164 (TAO_1493, TAO_1492, TAO_1495, TAO_1494), as in step 8 of module M00009.
7. Fumarate <=> (S)-Malate. Reaction R01082 (TAO_1032), as in step 9 of module M00009.
8. (S)-Malate <=> Oxaloacetate. Reaction R00361 (TAO_1087), as in step 10 of module M00009.

Tryptophan biosynthesis, chorismate => tryptophan (module M00023, complete in this genome)
1. Chorismate <=> Anthranilate. Chorismate + Ammonia <=> Anthranilate + Pyruvate + H2O (R00985, EC 4.1.3.27). Catalysed by anthranilate synthase component I: TAO_1512; anthranilate synthase component II: TAO_1514. Alternatively: Chorismate + L-Glutamine <=> Anthranilate + Pyruvate + L-Glutamate (R00986, EC 4.1.3.27). Catalysed by anthranilate synthase component I: TAO_1512; anthranilate synthase component II: TAO_1514.
2. Anthranilate <=> N-(5-Phospho-D-ribosyl)anthranilate. N-(5-Phospho-D-ribosyl)anthranilate + Diphosphate <=> Anthranilate + 5-Phospho-alpha-D-ribose 1-diphosphate (R01073, EC 2.4.2.18). Catalysed by anthranilate phosphoribosyltransferase: TAO_1515.
3. N-(5-Phospho-D-ribosyl)anthranilate <=> 1-(2-Carboxyphenylamino)-1-deoxy-D-ribulose 5-phosphate (R03509, EC 5.3.1.24). Catalysed by phosphoribosylanthranilate isomerase: TAO_1376.
4. 1-(2-Carboxyphenylamino)-1-deoxy-D-ribulose 5-phosphate <=> Indoleglycerol phosphate. 1-(2-Carboxyphenylamino)-1-deoxy-D-ribulose 5-phosphate <=> Indoleglycerol phosphate + CO2 + H2O (R03508, EC 4.1.1.48). Catalysed by indole-3-glycerol phosphate synthase: TAO_1516.
5. Indoleglycerol phosphate <=> L-Tryptophan. L-Serine + Indoleglycerol phosphate <=> L-Tryptophan + D-Glyceraldehyde 3-phosphate + H2O (R02722, EC 4.2.1.20). Catalysed by tryptophan synthase alpha chain: TAO_1374; tryptophan synthase beta chain: TAO_1375.

Ornithine biosynthesis, glutamate => ornithine (module M00028, complete in this genome)
1. L-Glutamate <=> N-Acetyl-L-glutamate. Acetyl-CoA + L-Glutamate <=> CoA + N-Acetyl-L-glutamate (R00259, EC 2.3.1.1). Catalysed by glutamate N-acetyltransferase / amino-acid N-acetyltransferase: TAO_0238; amino-acid N-acetyltransferase: TAO_1581.
2. N-Acetyl-L-glutamate <=> N-Acetyl-L-glutamate 5-phosphate. ATP + N-Acetyl-L-glutamate <=> ADP + N-Acetyl-L-glutamate 5-phosphate (R02649, EC 2.7.2.8). Catalysed by acetylglutamate kinase: TAO_0067.
3. N-Acetyl-L-glutamate 5-phosphate <=> N-Acetyl-L-glutamate 5-semialdehyde. N-Acetyl-L-glutamate 5-semialdehyde + Orthophosphate + NADP+ <=> N-Acetyl-L-glutamate 5-phosphate + NADPH + H+ (R03443, EC 1.2.1.38). Catalysed by N-acetyl-gamma-glutamyl-phosphate reductase: TAO_0126.
4. N-Acetyl-L-glutamate 5-semialdehyde <=> N-Acetylornithine. N-Acetylornithine + 2-Oxoglutarate <=> N-Acetyl-L-glutamate 5-semialdehyde + L-Glutamate (R02283, EC 2.6.1.11). Catalysed by acetylornithine/N-succinyldiaminopimelate aminotransferase: TAO_1548.
5. N-Acetylornithine <=> L-Ornithine. N-Acetylornithine + H2O <=> Acetate + L-Ornithine (R00669, EC 3.5.1.16). Catalysed by acetylornithine deacetylase: TAO_1580. Alternatively: N-Acetylornithine + L-Glutamate <=> L-Ornithine + N-Acetyl-L-glutamate (R02282, EC 2.3.1.35). Catalysed by glutamate N-acetyltransferase / amino-acid N-acetyltransferase: TAO_0238.

Trehalose biosynthesis, D-glucose-1P => trehalose (module M00565, complete in this genome)
1. D-Glucose 1-phosphate <=> ADP-glucose. ATP + D-Glucose 1-phosphate <=> Diphosphate + ADP-glucose (R00948, EC 2.7.7.27). Catalysed by glucose-1-phosphate adenylyltransferase: TAO_1407.
2. ADP-glucose <=> Amylose. ADP-glucose + Amylose <=> ADP + Amylose (R02421, EC 2.4.1.21). Catalysed by starch synthase: TAO_1558.
3. Amylose <=> Starch (R02110, EC 2.4.1.18). Catalysed by 1,4-alpha-glucan branching enzyme: TAO_1408.
4. Starch <=> Maltodextrin. Starch + n H2O <=> (n+1) Maltodextrin (R11261, EC 3.2.1.68). Catalysed by isoamylase: TAO_1147.
5. Maltodextrin <=> 1-alpha-D-[(1->4)-alpha-D-Glucosyl](n-1)-alpha-D-glucopyranoside (R01824, EC 5.4.99.15). Catalysed by (1->4)-alpha-D-glucan 1-alpha-D-glucosylmutase: TAO_1059.
6. 1-alpha-D-[(1->4)-alpha-D-Glucosyl](n-1)-alpha-D-glucopyranoside <=> alpha,alpha-Trehalose. 1-alpha-D-[(1->4)-alpha-D-Glucosyl](n-1)-alpha-D-glucopyranoside + H2O <=> alpha,alpha-Trehalose + Maltodextrin (R11256, EC 3.2.1.141). Catalysed by maltooligosyltrehalose trehalohydrolase: TAO_1060.

Pyrimidine deoxyribonucleotide biosynthesis, UDP => dTTP (module M00938, complete in this genome)
1. UDP <=> dUDP. Reaction R02018 (TAO_1537, TAO_1538), as in step 7 of module M00053.
2. dUDP <=> dUTP. Reaction R02331 (TAO_1413), as in step 8 of module M00053.
3. dUTP <=> dUMP. dUTP + H2O <=> dUMP + Diphosphate (R02100, EC 3.6.1.23). Catalysed by dUTP diphosphatase: TAO_0065.
4. dUMP <=> dTMP. dUMP + 5,10-Methylenetetrahydrofolate <=> Dihydrofolate + dTMP (R02101, EC 2.1.1.45). Catalysed by thymidylate synthase: TAO_1782.
5. dTMP <=> dTDP. ATP + dTMP <=> ADP + dTDP (R02094, EC 2.7.4.9). Catalysed by dTMP kinase: TAO_1040.
6. dTDP <=> dTTP. ATP + dTDP <=> ADP + dTTP (R02093, EC 2.7.4.6). Catalysed by nucleoside-diphosphate kinase: TAO_1413.

Guanine ribonucleotide biosynthesis, IMP => GDP,GTP (module M00050, complete in this genome)
1. IMP <=> Xanthosine 5'-phosphate. IMP + NAD+ + H2O <=> Xanthosine 5'-phosphate + NADH + H+ (R01130, EC 1.1.1.205). Catalysed by IMP dehydrogenase: TAO_1703.
2. Xanthosine 5'-phosphate <=> GMP. ATP + Xanthosine 5'-phosphate + Ammonia <=> AMP + Diphosphate + GMP (R01230, EC 6.3.5.2). Catalysed by GMP synthase (glutamine-hydrolysing): TAO_1702. Alternatively: ATP + Xanthosine 5'-phosphate + L-Glutamine + H2O <=> AMP + Diphosphate + GMP + L-Glutamate (R01231, EC 6.3.5.2). Catalysed by GMP synthase (glutamine-hydrolysing): TAO_1702.
3. GMP <=> GDP. ATP + GMP <=> ADP + GDP (R00332, EC 2.7.4.8). Catalysed by guanylate kinase: TAO_0593.
4. GDP <=> GTP. ATP + GDP <=> ADP + GTP (R00330, EC 2.7.4.6). Catalysed by nucleoside-diphosphate kinase: TAO_1413.

Pyrimidine ribonucleotide biosynthesis, UMP => UDP/UTP,CDP/CTP (module M00052, complete in this genome)
1. UMP <=> UDP. ATP + UMP <=> ADP + UDP (R00158, EC 2.7.4.22). Catalysed by uridylate kinase: TAO_0713.
2. UDP <=> UTP. ATP + UDP <=> ADP + UTP (R00156, EC 2.7.4.6). Catalysed by nucleoside-diphosphate kinase: TAO_1413.
3. UTP <=> CTP. ATP + UTP + Ammonia <=> ADP + Orthophosphate + CTP (R00571, EC 6.3.4.2). Catalysed by CTP synthase: TAO_0915. Alternatively: ATP + UTP + L-Glutamine + H2O <=> ADP + Orthophosphate + CTP + L-Glutamate (R00573, EC 6.3.4.2). Catalysed by CTP synthase: TAO_0915.
4. CTP <=> CDP. ATP + CDP <=> ADP + CTP (R00570, EC 2.7.4.6). Catalysed by nucleoside-diphosphate kinase: TAO_1413.

ADP-LDmanHep biosynthesis, sedoheptulose-7P => ADP-LDmanHep (module M00064, complete in this genome)
1. Sedoheptulose 7-phosphate <=> D-glycero-beta-D-manno-Heptose 7-phosphate (R05645, EC 5.3.1.28). Catalysed by D-sedoheptulose 7-phosphate isomerase: TAO_0214.
2. D-glycero-beta-D-manno-Heptose 7-phosphate <=> D-glycero-beta-D-manno-Heptose 1,7-bisphosphate. ATP + D-glycero-beta-D-manno-Heptose 7-phosphate <=> ADP + D-glycero-beta-D-manno-Heptose 1,7-bisphosphate (R05646, EC 2.7.1.167). Catalysed by D-beta-D-heptose 7-phosphate kinase / D-beta-D-heptose 1-phosphate adenosyltransferase: TAO_0355.
3. D-glycero-beta-D-manno-Heptose 1,7-bisphosphate <=> D-glycero-beta-D-manno-Heptose 1-phosphate. D-glycero-beta-D-manno-Heptose 1,7-bisphosphate + H2O <=> D-glycero-beta-D-manno-Heptose 1-phosphate + Orthophosphate (R05647, EC 3.1.3.82). Catalysed by D-glycero-D-manno-heptose 1,7-bisphosphate phosphatase: TAO_0151.
4. D-glycero-beta-D-manno-Heptose 1-phosphate <=> ADP-D-glycero-beta-D-manno-heptose. ATP + D-glycero-beta-D-manno-Heptose 1-phosphate <=> Diphosphate + ADP-D-glycero-beta-D-manno-heptose (R05644, EC 2.7.7.70). Catalysed by D-beta-D-heptose 7-phosphate kinase / D-beta-D-heptose 1-phosphate adenosyltransferase: TAO_0355.
5. ADP-D-glycero-beta-D-manno-heptose <=> ADP-L-glycero-beta-D-manno-heptose (R05176, EC 5.1.3.20). Catalysed by ADP-L-glycero-D-manno-heptose 6-epimerase: TAO_0354.

NAD biosynthesis, aspartate => quinolinate => NAD (module M00115, complete in this genome)
1. L-Aspartate <=> Iminoaspartate. L-Aspartate + Oxygen <=> Iminoaspartate + Hydrogen peroxide (R00481, EC 1.4.3.16). Catalysed by L-aspartate oxidase: TAO_1489.
2. Iminoaspartate <=> Quinolinate. Quinolinate + 2 H2O + Orthophosphate <=> Iminoaspartate + Glycerone phosphate (R04292, EC 2.5.1.72). Catalysed by quinolinate synthase: TAO_1738.
3. Quinolinate <=> Nicotinate D-ribonucleotide. Nicotinate D-ribonucleotide + Diphosphate + CO2 <=> Quinolinate + 5-Phospho-alpha-D-ribose 1-diphosphate (R03348, EC 2.4.2.19). Catalysed by nicotinate-nucleotide pyrophosphorylase (carboxylating): TAO_0923.
4. Nicotinate D-ribonucleotide <=> Deamino-NAD+. ATP + Nicotinate D-ribonucleotide <=> Diphosphate + Deamino-NAD+ (R03005, EC 2.7.7.18). Catalysed by nicotinate-nucleotide adenylyltransferase: TAO_0534.
5. Deamino-NAD+ <=> NAD+. ATP + Deamino-NAD+ + L-Glutamine + H2O <=> AMP + Diphosphate + NAD+ + L-Glutamate (R00257, EC 6.3.5.1). Catalysed by NAD+ synthase (glutamine-hydrolysing): TAO_0607.

Coenzyme A biosynthesis, pantothenate => CoA (module M00120, complete in this genome)
1. Pantothenate <=> D-4'-Phosphopantothenate. ATP + Pantothenate <=> ADP + D-4'-Phosphopantothenate (R03018, EC 2.7.1.33). Catalysed by type III pantothenate kinase: TAO_0882.
